One subsystem of Path2Models BMID000000141507, a genome-scale metabolic model of Sulfolobus islandicus (strain M.16.4 / Kamchatka #3): 7 reactions and 8 genes.
The model assigns no subsystems; reactions are grouped by the KEGG pathway of their KEGG reaction, so a group may be only a fragment of its pathway. Arrows are two-way because the pipeline did not curate directions.

- H2O + Thiamine <=> H(+) + 4-amino-5-hydroxymethyl-2-methylpyrimidine + 5-(2-hydroxyethyl)-4-methylthiazole in the intracellular. Thiamin hydrolase (EC 3.5.99.2), encoded by tenA.
- 4-amino-5-hydroxymethyl-2-methylpyrimidine <=> 5-amino-1-(5-phosphonato-D-ribosyl)imidazol-3-ium in the intracellular. R03472, encoded by thiC.
- H(+) + ADP + 4-amino-2-methyl-5-phosphonatomethylpyrimidine(2-) <=> ATP + 4-amino-5-hydroxymethyl-2-methylpyrimidine in the intracellular. ATP:4-amino-5-hydroxymethyl-2-methylpyrimidine 5-phosphotransferase (EC 2.7.1.49), encoded by thiD or MetaCyc_GI01_206_MONOMER.
- [Enzyme]-S-sulfanylcysteine + C15813 <=> C15814 in the intracellular. R07461, encoded by thiI.
- 2-Methyl-4-amino-5-hydroxymethylpyrimidine diphosphate + ADP <=> ATP + 4-amino-2-methyl-5-phosphonatomethylpyrimidine(2-) in the intracellular. ATP:4-amino-2-methyl-5-phosphomethylpyrimidine phosphotransferase (EC 2.7.4.7), encoded by thiD or MetaCyc_GI01_206_MONOMER or MetaCyc_GI01_2200_MONOMER.
- H2O + Thiamine diphosphate <=> H(+) + thiamine(1+) monophosphate(2-) + phosphate in the intracellular. Thiamin diphosphate phosphohydrolase (EC 3.6.1.15), encoded by M164_RS13825 or M164_RS09535.
- ATP + thiamine(1+) monophosphate(2-) <=> ADP + Thiamine diphosphate in the intracellular. ATP:thiamin-phosphate phosphotransferase (EC 2.7.4.16), encoded by M164_RS09535 or M164_RS13825.

Subsystem: Thiamine metabolism